A KEGG organism pathway
Organism: Candidatus Westeberhardia cardiocondylae (Prokaryotes > Bacteria > Enterobacteria > Westeberhardia)
The steps and any description are KEGG's general ones. This genome's genes are matched to them by orthology.
Only part of this genome's gene assignments is listed here.

## Reaction sequence 1
(1) Phosphoenolpyruvate + D-Erythrose 4-phosphate <=> 2-Dehydro-3-deoxy-D-arabino-heptonate 7-phosphate. Phosphoenolpyruvate + D-Erythrose 4-phosphate + H2O <=> 2-Dehydro-3-deoxy-D-arabino-heptonate 7-phosphate + Orthophosphate (R01826, EC 2.5.1.54). Catalysed by 3-deoxy-7-phosphoheptulonate synthase: aroF (WEOB_344).
(2) 2-Dehydro-3-deoxy-D-arabino-heptonate 7-phosphate <=> 3-Dehydroquinate. 2-Dehydro-3-deoxy-D-arabino-heptonate 7-phosphate <=> 3-Dehydroquinate + Orthophosphate (R03083, EC 4.2.3.4). Catalysed by 3-dehydroquinate synthase: aroB (WEOB_066).
(3) 3-Dehydroquinate <=> 3-Dehydroshikimate. 3-Dehydroquinate <=> 3-Dehydroshikimate + H2O (R03084, EC 4.2.1.10). Catalysed by 3-dehydroquinate dehydratase II: aroQ (WEOB_376).
(4) 3-Dehydroshikimate <=> Shikimate. Shikimate + NADP+ <=> 3-Dehydroshikimate + NADPH + H+ (R02413, EC 1.1.1.25). Catalysed by shikimate dehydrogenase: aroE (WEOB_044).
(5) Shikimate <=> Shikimate 3-phosphate. ATP + Shikimate <=> ADP + Shikimate 3-phosphate (R02412, EC 2.7.1.71). Catalysed by shikimate kinase: aroK (WEOB_065).
(6) Shikimate 3-phosphate <=> 5-O-(1-Carboxyvinyl)-3-phosphoshikimate. Phosphoenolpyruvate + Shikimate 3-phosphate <=> Orthophosphate + 5-O-(1-Carboxyvinyl)-3-phosphoshikimate (R03460, EC 2.5.1.19). Catalysed by 3-phosphoshikimate 1-carboxyvinyltransferase: aroA (WEOB_244).
(7) 5-O-(1-Carboxyvinyl)-3-phosphoshikimate <=> Chorismate. 5-O-(1-Carboxyvinyl)-3-phosphoshikimate <=> Chorismate + Orthophosphate (R01714, EC 4.2.3.5). Catalysed by chorismate synthase: aroC (WEOB_382).

## Further reactions
L-Glutamate <=> L-Glutamyl-tRNA(Glu). tRNA(Glu) + L-Glutamate + ATP <=> L-Glutamyl-tRNA(Glu) + Diphosphate + AMP (R05578, EC 6.1.1.17). Catalysed by glutamyl-tRNA synthetase: gltX (WEOB_013).
Glycine <=> L-Serine. 5,10-Methylenetetrahydrofolate + Glycine + H2O <=> Tetrahydrofolate + L-Serine (R00945, EC 2.1.2.1). Catalysed by glycine hydroxymethyltransferase: glyA (WEOB_323).
Glycine <=> Ammonia. Glycine + Tetrahydrofolate + NAD+ <=> 5,10-Methylenetetrahydrofolate + Ammonia + CO2 + NADH + H+ (R01221, EC 1.4.1.27). Catalysed by dihydrolipoyl dehydrogenase: lpd (WEOB_141).
Anthraniloyl-CoA <=> 2-Methylquinolin-4-ol. Anthraniloyl-CoA + 2 Malonyl-CoA <=> 2-Methylquinolin-4-ol + 3 CO2 + 3 CoA (R12049, EC 2.3.1.-). Catalysed by acyl carrier protein: acpP (WEOB_235).
L-Methionine <=> S-Adenosyl-L-methionine. Orthophosphate + Diphosphate + S-Adenosyl-L-methionine <=> ATP + L-Methionine + H2O (R00177, EC 2.5.1.6). Catalysed by S-adenosylmethionine synthetase: metK (WEOB_291).
LL-2,6-Diaminoheptanedioate <=> meso-2,6-Diaminoheptanedioate (R02735, EC 5.1.1.7). Catalysed by diaminopimelate epimerase: dapF (WEOB_365).
Chorismate <=> Prephenate (R01715, EC 5.4.99.5). Catalysed by chorismate mutase / prephenate dehydrogenase: tyrA (WEOB_345).
trans,trans-Farnesyl diphosphate <=> di-trans,poly-cis-Undecaprenyl diphosphate. trans,trans-Farnesyl diphosphate + 8 Isopentenyl diphosphate <=> di-trans,poly-cis-Undecaprenyl diphosphate + 8 Diphosphate (R06447, EC 2.5.1.31). Catalysed by undecaprenyl diphosphate synthase: ispU (WEOB_356).
Acyl-carrier protein + Malonyl-CoA <=> Malonyl-[acyl-carrier protein]. Malonyl-CoA + Acyl-carrier protein <=> CoA + Malonyl-[acyl-carrier protein] (R01626, EC 2.3.1.39). Catalysed by [acyl-carrier-protein] S-malonyltransferase: fabD (WEOB_233).
Acetyl-CoA <=> Malonyl-CoA. ATP + Acetyl-CoA + HCO3- <=> ADP + Orthophosphate + Malonyl-CoA (R00742, EC 6.4.1.2). Catalysed by acetyl-CoA carboxylase, biotin carboxylase subunit: accC (WEOB_374); acetyl-CoA carboxylase carboxyl transferase subunit alpha: accA (WEOB_363); acetyl-CoA carboxylase carboxyl transferase subunit beta: accD (WEOB_386); acetyl-CoA carboxylase biotin carboxyl carrier protein: accB (WEOB_375).
Malonyl-CoA <=> Dodecanoyl-[acyl-carrier protein]. Malonyl-CoA + Acetyl-CoA <=> Dodecanoyl-[acyl-carrier protein] (R11671). Catalysed by 3-oxoacyl-[acyl-carrier protein] reductase: fabG (WEOB_234); enoyl-[acyl-carrier protein] reductase I: fabI (WEOB_259); [acyl-carrier-protein] S-malonyltransferase: fabD.
Pyruvate <=> Phosphoenolpyruvate. ATP + Pyruvate <=> ADP + Phosphoenolpyruvate (R00200, EC 2.7.1.40). Catalysed by pyruvate kinase: pykF (WEOB_277).
Pyruvate <=> Acetyl-CoA. Pyruvate + CoA + NAD+ <=> Acetyl-CoA + CO2 + NADH + H+ (R00209, EC 1.2.1.104). Catalysed by pyruvate dehydrogenase E1 component: aceE (WEOB_139); dihydrolipoyl dehydrogenase: lpd; pyruvate dehydrogenase E2 component (dihydrolipoyllysine-residue acetyltransferase): aceF (WEOB_140).
Dimethylallyl diphosphate <=> tRNA containing 6-isopentenyladenosine. Dimethylallyl diphosphate + tRNA adenine <=> Diphosphate + tRNA containing 6-isopentenyladenosine (R01122, EC 2.5.1.75). Catalysed by tRNA dimethylallyltransferase: miaA (WEOB_181).
2-Oxoglutarate <=> Succinyl-CoA. 2-Oxoglutarate + CoA + NAD+ <=> Succinyl-CoA + CO2 + NADH + H+ (R08549, EC 1.2.1.105). Catalysed by dihydrolipoyl dehydrogenase: lpd.
3-Phospho-D-glycerate <=> 3-Phospho-D-glyceroyl phosphate. ATP + 3-Phospho-D-glycerate <=> ADP + 3-Phospho-D-glyceroyl phosphate (R01512, EC 2.7.2.3). Catalysed by phosphoglycerate kinase: pgk (WEOB_025).
2-Phospho-D-glycerate <=> Phosphoenolpyruvate. 2-Phospho-D-glycerate <=> Phosphoenolpyruvate + H2O (R00658, EC 4.2.1.11). Catalysed by enolase 1/2/3: eno (WEOB_380).
2-Phospho-D-glycerate <=> 3-Phospho-D-glycerate (R01518, EC 5.4.2.11). Catalysed by 2,3-bisphosphoglycerate-dependent phosphoglycerate mutase: gpmA (WEOB_257).
ATP + Glycerol <=> ADP + sn-Glycerol 3-phosphate (R00847, EC 2.7.1.30). Catalysed by glycerol kinase: glpK (WEOB_167).
CDP-diacylglycerol <=> Phosphatidylserine. CDP-diacylglycerol + L-Serine <=> CMP + Phosphatidylserine (R01800, EC 2.7.8.8). Catalysed by CDP-diacylglycerol---serine O-phosphatidyltransferase: pssA (WEOB_072).
Phosphatidylserine <=> Phosphatidylethanolamine. Phosphatidylserine <=> Phosphatidylethanolamine + CO2 (R02055, EC 4.1.1.65). Catalysed by phosphatidylserine decarboxylase: psd (WEOB_339).
Phosphatidate <=> CDP-diacylglycerol. CTP + Phosphatidate <=> Diphosphate + CDP-diacylglycerol (R01799, EC 2.7.7.41). Catalysed by phosphatidate cytidylyltransferase: cdsA (WEOB_357).
sn-Glycerol 3-phosphate <=> 1-Acyl-sn-glycerol 3-phosphate. sn-Glycerol 3-phosphate + Acyl-CoA <=> 1-Acyl-sn-glycerol 3-phosphate + CoA (R00851, EC 2.3.1.15). Catalysed by glycerol-3-phosphate O-acyltransferase: plsB (WEOB_132).
D-Ribulose 5-phosphate <=> D-Xylulose 5-phosphate (R01529, EC 5.1.3.1). Catalysed by ribulose-phosphate 3-epimerase: rpe (WEOB_067).
D-Fructose 6-phosphate <=> D-Fructose 1,6-bisphosphate. ATP + D-Fructose 6-phosphate <=> ADP + D-Fructose 1,6-bisphosphate (R00756, EC 2.7.1.11). Catalysed by 6-phosphofructokinase 1: pfkA (WEOB_146).
D-Fructose 1,6-bisphosphate <=> Glycerone phosphate + D-Glyceraldehyde 3-phosphate (R01068, EC 4.1.2.13). Catalysed by fructose-bisphosphate aldolase, class II: fbaA (WEOB_024).
D-Glyceraldehyde 3-phosphate <=> Glycerone phosphate (R01015, EC 5.3.1.1). Catalysed by triosephosphate isomerase (TIM): tpiA (WEOB_170).
D-Glyceraldehyde 3-phosphate <=> 3-Phospho-D-glyceroyl phosphate. D-Glyceraldehyde 3-phosphate + Orthophosphate + NAD+ <=> 3-Phospho-D-glyceroyl phosphate + NADH + H+ (R01061, EC 1.2.1.12). Catalysed by glyceraldehyde 3-phosphate dehydrogenase (phosphorylating): gapA (WEOB_263).
D-Glyceraldehyde 3-phosphate + D-Fructose 6-phosphate <=> D-Erythrose 4-phosphate + D-Xylulose 5-phosphate. D-Fructose 6-phosphate + D-Glyceraldehyde 3-phosphate <=> D-Erythrose 4-phosphate + D-Xylulose 5-phosphate (R01067, EC 2.2.1.1). Catalysed by transketolase: tktA (WEOB_335).
D-Glyceraldehyde 3-phosphate + Sedoheptulose 7-phosphate <=> D-Xylulose 5-phosphate + D-Ribose 5-phosphate. Sedoheptulose 7-phosphate + D-Glyceraldehyde 3-phosphate <=> D-Ribose 5-phosphate + D-Xylulose 5-phosphate (R01641, EC 2.2.1.1). Catalysed by transketolase: tktA.
D-Ribose 5-phosphate <=> 5-Phospho-alpha-D-ribose 1-diphosphate. ATP + D-Ribose 5-phosphate <=> AMP + 5-Phospho-alpha-D-ribose 1-diphosphate (R01049, EC 2.7.6.1). Catalysed by ribose-phosphate pyrophosphokinase: prs (WEOB_300).
D-Ribose 5-phosphate <=> D-Ribulose 5-phosphate (R01056, EC 5.3.1.6). Catalysed by ribose 5-phosphate isomerase A: rpiA (WEOB_373).
D-Glyceraldehyde 3-phosphate + Sedoheptulose 7-phosphate <=> D-Erythrose 4-phosphate + D-Fructose 6-phosphate. Sedoheptulose 7-phosphate + D-Glyceraldehyde 3-phosphate <=> D-Erythrose 4-phosphate + D-Fructose 6-phosphate (R08575, EC 2.2.1.2). Catalysed by transaldolase: talB (WEOB_409).
2-Oxoadipate <=> Glutaryl-CoA. 2-Oxoadipate + CoA + NAD+ <=> Glutaryl-CoA + CO2 + NADH + H+ (R01933, EC 1.2.1.-). Catalysed by dihydrolipoyl dehydrogenase: lpd.
Prephenate <=> 3-(4-Hydroxyphenyl)pyruvate. Prephenate + NAD+ <=> 3-(4-Hydroxyphenyl)pyruvate + CO2 + NADH + H+ (R01728, EC 1.3.1.12). Catalysed by chorismate mutase / prephenate dehydrogenase: tyrA.
alpha-D-Glucose 6-phosphate <=> beta-D-Glucose 6-phosphate (R02739, EC 5.3.1.9). Catalysed by glucose-6-phosphate isomerase: pgi (WEOB_133).
beta-D-Glucose 6-phosphate <=> D-Glucono-1,5-lactone 6-phosphate. beta-D-Glucose 6-phosphate + NADP+ <=> D-Glucono-1,5-lactone 6-phosphate + NADPH + H+ (R02736, EC 1.1.1.363, 1.1.1.49). Catalysed by glucose-6-phosphate 1-dehydrogenase: zwf (WEOB_281).
D-Glucono-1,5-lactone 6-phosphate <=> 6-Phospho-D-gluconate. D-Glucono-1,5-lactone 6-phosphate + H2O <=> 6-Phospho-D-gluconate (R02035, EC 3.1.1.31). Catalysed by 6-phosphogluconolactonase: pgl (WEOB_258).
6-Phospho-D-gluconate <=> D-Ribulose 5-phosphate. 6-Phospho-D-gluconate + NADP+ <=> D-Ribulose 5-phosphate + CO2 + NADPH + H+ (R01528, EC 1.1.1.44). Catalysed by 6-phosphogluconate dehydrogenase: gnd (WEOB_252).
6-Phospho-D-gluconate <=> D-Ribulose 5-phosphate. 6-Phospho-D-gluconate + NAD+ <=> D-Ribulose 5-phosphate + CO2 + NADH + H+ (R10221, EC 1.1.1.343). Catalysed by 6-phosphogluconate dehydrogenase: gnd.
beta-D-Glucose 6-phosphate <=> D-Glucono-1,5-lactone 6-phosphate. beta-D-Glucose 6-phosphate + NAD+ <=> D-Glucono-1,5-lactone 6-phosphate + NADH + H+ (R10907, EC 1.1.1.363). Catalysed by glucose-6-phosphate 1-dehydrogenase: zwf.
alpha-D-Glucose 6-phosphate <=> beta-D-Fructose 6-phosphate (R02740, EC 5.3.1.9). Catalysed by glucose-6-phosphate isomerase: pgi.
alpha-D-Glucose 6-phosphate <=> D-Fructose 6-phosphate (R13199, EC 5.3.1.9). Catalysed by glucose-6-phosphate isomerase: pgi.
D-Glucose 6-phosphate <=> D-Glucose. ATP + D-Glucose <=> ADP + D-Glucose 6-phosphate (R00299, EC 2.7.1.2). Catalysed by glucokinase: glk (WEOB_018).
D-Glucose 6-phosphate <=> D-Fructose 6-phosphate (R00771, EC 5.3.1.9). Catalysed by glucose-6-phosphate isomerase: pgi.
1D-myo-Inositol 3-phosphate <=> myo-Inositol. 1D-myo-Inositol 3-phosphate + H2O <=> myo-Inositol + Orthophosphate (R01187, EC 3.1.3.25). Catalysed by myo-inositol-1(or 4)-monophosphatase: suhB (WEOB_322).
Aminofructose 6-phosphate <=> Iminoerythrose 4-phosphate. Aminofructose 6-phosphate + D-Ribose 5-phosphate <=> Iminoerythrose 4-phosphate + Sedoheptulose 7-phosphate (R06590, EC 2.2.1.1). Catalysed by transketolase: tktA.
IMP <=> Xanthosine 5'-phosphate. IMP + NAD+ + H2O <=> Xanthosine 5'-phosphate + NADH + H+ (R01130, EC 1.1.1.205). Catalysed by IMP dehydrogenase: guaB (WEOB_136).
Xanthosine 5'-phosphate <=> Xanthine. Xanthosine 5'-phosphate + Diphosphate <=> Xanthine + 5-Phospho-alpha-D-ribose 1-diphosphate (R02142, EC 2.4.2.8). Catalysed by hypoxanthine phosphoribosyltransferase: hpt (WEOB_144).
beta-D-Glucose <=> beta-D-Glucose 6-phosphate. ATP + beta-D-Glucose <=> ADP + beta-D-Glucose 6-phosphate (R01600, EC 2.7.1.2). Catalysed by glucokinase: glk.
Apo-[acyl-carrier protein] <=> Acyl-carrier protein. CoA + Apo-[acyl-carrier protein] <=> Adenosine 3',5'-bisphosphate + Acyl-carrier protein (R01625, EC 2.7.8.7). Catalysed by holo-[acyl-carrier protein] synthase: acpS (WEOB_137).
alpha-D-Glucose <=> alpha-D-Glucose 6-phosphate. ATP + alpha-D-Glucose <=> ADP + alpha-D-Glucose 6-phosphate (R01786, EC 2.7.1.2). Catalysed by glucokinase: glk.
Enzyme N6-(dihydrolipoyl)lysine + NAD+ <=> Enzyme N6-(lipoyl)lysine + NADH + H+ (R07618, EC 1.8.1.4). Catalysed by dihydrolipoyl dehydrogenase: lpd.

The pathway described above: Biosynthesis of secondary metabolites - Candidatus Westeberhardia cardiocondylae
KEGG pathway wca01110
Class: Pathway map

## Modules complete in this genome
Shikimate pathway, phosphoenolpyruvate + erythrose-4P => chorismate (M00022)
